Lactobacillus koreensis JCM 16448 (Tjmoutinho/Lactobacillus): alpha-Linolenic acid metabolism
Organism: Levilactobacillus koreensis JCM 16448
3 reactions and 2 genes.
The model file names no subsystems; reactions are grouped by the subsystem or pathway that their identifiers have in BiGG, VMH, KEGG or MetaCyc, so a group may be only a fragment of its pathway.

reaction | equation | compartment | EC | gene rule | PMID
rxn07680_c: rxn07680 | NAD + 3-Hydroxy-OPC8-CoA <=> NADH + H+ + 3-Oxo-OPC8-CoA | cytosol | 1.1.1.211, 1.1.1.35 | 1423819_._3_._peg_._2102 or 1423819_._3_._peg_._2830 | -
rxn07688_c: rxn07688 | NAD + 3-Hydroxy-OPC4-CoA <=> NADH + H+ + 3-Oxo-OPC4-CoA | cytosol | 1.1.1.211, 1.1.1.35 | 1423819_._3_._peg_._2102 or 1423819_._3_._peg_._2830 | -
rxn07684_c: rxn07684 | NAD + 3-Hydroxy-OPC6-CoA <=> NADH + H+ + 3-Oxo-OPC6-CoA | cytosol | 1.1.1.211, 1.1.1.35 | 1423819_._3_._peg_._2102 or 1423819_._3_._peg_._2830 | -

Genes: 1423819_._3_._peg_._2102, 1423819_._3_._peg_._2830